gapfilled_cpd00028_c0 (C-CoMP-STC/GEM-mit1002): molybdenum cofactor biosynthesis
Organism: an organism or community that the file does not name
6 reactions and 5 genes.
The model file names no subsystems; reactions are grouped by the subsystem or pathway that their identifiers have in BiGG, VMH, KEGG or MetaCyc, so a group may be only a fragment of its pathway.

1. adenylyltransferase and sulfurtransferase MOCS3, EC 2.7.7.80
   PPi + Carboxyadenylated-MPT-synthases -> ATP + MPT-Synthases [c0]  (cytosol)
   Genes: 2247

2. thiocarboxylated molybdopterin synthase:cyclic pyranopterin monophosphate sulfurtransferase, EC 2.8.1.12
   Molybdopterin + 2 MPT-Synthases [c0] -> H2O + 8-amino-2,12,12-trihydroxy-4,4a,5a,6,9,10,11,11a,12,12a-decahydro-[1,3,2]dioxaphosphinino[4',5':5,6]pyrano[3,2-g]pteridine 2-oxide + 2 Thiocarboxylated-MPT-synthases  (cytosol)
   Genes: 2243

3. rxn41896_c0, EC 2.8.1.12
   H2O + 8-amino-2,12,12-trihydroxy-4,4a,5a,6,9,10,11,11a,12,12a-decahydro-[1,3,2]dioxaphosphinino[4',5':5,6]pyrano[3,2-g]pteridine 2-oxide + 2 Thiocarboxylated-MPT-synthases <-> 4 H+ + Molybdopterin + 2 C-terminal Gly-Gly residue  (cytosol)
   Genes: 2243

4. rxn45996_c0, EC 4.6.1.17
   H2O + (8S)-3',8-cyclo-7,8-dihydroguanosine 5'-triphosphate <-> PPi + 8-amino-2,12,12-trihydroxy-4,4a,5a,6,9,10,11,11a,12,12a-decahydro-[1,3,2]dioxaphosphinino[4',5':5,6]pyrano[3,2-g]pteridine 2-oxide  (cytosol)
   Genes: 2245

5. rxn45425_c0, EC 4.1.99.22
   S-Adenosyl-L-methionine + GTP + A(H2) <-> L-Methionine + H+ + 5'-Deoxyadenosine + an oxidized electron carrier + (8S)-3',8-cyclo-7,8-dihydroguanosine 5'-triphosphate  (cytosol)
   Genes: 1351

6. adenylyl-molybdopterin:molybdate molybdate transferase (AMP-forming), EC 2.10.1.1
   H+ + Molybdate + 5'-O-{[({[(5aR,8R,9aR)-2-amino-4-oxo-6-sulfanyl-7-sulfido-3,5,5a,8,9a,10-hexahydro-4H-pyrano[3,2-g]pteridin-8-yl]methoxy}phosphinato)oxy]phosphinato}adenosine -> H2O + AMP + Mo-molybdopterin  (cytosol)
   Genes: 2147

Genes: 2243, 2247, 1351, 2245, 2147